A KEGG organism pathway
Organism: Legionella pneumophila subsp. pneumophila Thunder Bay (Prokaryotes > Bacteria > other Gammaproteobacteria > Legionella)
Genes are placed on KEGG's reference pathway by orthology. The organism may not use every step.

[Reaction sequence 1]
1) L-Aspartate => 4-Phospho-L-aspartate. ATP + L-Aspartate <=> ADP + 4-Phospho-L-aspartate (R00480, EC 2.7.2.4). Catalysed by bifunctional diaminopimelate decarboxylase / aspartate kinase: lysC (LP6_1789).
2) 4-Phospho-L-aspartate => L-Aspartate 4-semialdehyde. L-Aspartate 4-semialdehyde + Orthophosphate + NADP+ <=> 4-Phospho-L-aspartate + NADPH + H+ (R02291, EC 1.2.1.11). Catalysed by aspartate-semialdehyde dehydrogenase: asd (LP6_2329).
3) L-Aspartate 4-semialdehyde => (2S,4S)-4-Hydroxy-2,3,4,5-tetrahydrodipicolinate. L-Aspartate 4-semialdehyde + Pyruvate <=> (2S,4S)-4-Hydroxy-2,3,4,5-tetrahydrodipicolinate + H2O (R10147, EC 4.3.3.7). Catalysed by 4-hydroxy-tetrahydrodipicolinate synthase: dapA (LP6_2341).
4) (2S,4S)-4-Hydroxy-2,3,4,5-tetrahydrodipicolinate => 2,3,4,5-Tetrahydrodipicolinate. 2,3,4,5-Tetrahydrodipicolinate + NAD+ + H2O <=> (2S,4S)-4-Hydroxy-2,3,4,5-tetrahydrodipicolinate + NADH + H+ (R04198, EC 1.17.1.8). Catalysed by 4-hydroxy-tetrahydrodipicolinate reductase: dapB (LP6_0136). Alternatively: 2,3,4,5-Tetrahydrodipicolinate + NADP+ + H2O <=> (2S,4S)-4-Hydroxy-2,3,4,5-tetrahydrodipicolinate + NADPH + H+ (R04199, EC 1.17.1.8). Catalysed by 4-hydroxy-tetrahydrodipicolinate reductase: dapB.
5) 2,3,4,5-Tetrahydrodipicolinate => N-Succinyl-2-L-amino-6-oxoheptanedioate. Succinyl-CoA + 2,3,4,5-Tetrahydrodipicolinate + H2O <=> CoA + N-Succinyl-2-L-amino-6-oxoheptanedioate (R04365, EC 2.3.1.117). Catalysed by 2,3,4,5-tetrahydropyridine-2,6-dicarboxylate N-succinyltransferase: dapD (LP6_0877).
6) N-Succinyl-2-L-amino-6-oxoheptanedioate => N-Succinyl-LL-2,6-diaminoheptanedioate. N-Succinyl-LL-2,6-diaminoheptanedioate + 2-Oxoglutarate <=> N-Succinyl-2-L-amino-6-oxoheptanedioate + L-Glutamate (R04475, EC 2.6.1.17). Catalysed by acetylornithine/N-succinyldiaminopimelate aminotransferase: argD (LP6_3007).
7) N-Succinyl-LL-2,6-diaminoheptanedioate => LL-2,6-Diaminoheptanedioate. N-Succinyl-LL-2,6-diaminoheptanedioate + H2O <=> Succinate + LL-2,6-Diaminoheptanedioate (R02734, EC 3.5.1.18). Catalysed by succinyl-diaminopimelate desuccinylase: dapE (LP6_0876).
8) LL-2,6-Diaminoheptanedioate <=> meso-2,6-Diaminoheptanedioate (R02735, EC 5.1.1.7). Catalysed by diaminopimelate epimerase: dapF (LP6_0358).
9) meso-2,6-Diaminoheptanedioate => L-Lysine. meso-2,6-Diaminoheptanedioate <=> L-Lysine + CO2 (R00451, EC 4.1.1.20). Catalysed by bifunctional diaminopimelate decarboxylase / aspartate kinase: lysC.

[Reaction sequence 2]
1) 5-Phospho-alpha-D-ribose 1-diphosphate => 1-(5-Phospho-D-ribosyl)-ATP. 1-(5-Phospho-D-ribosyl)-ATP + Diphosphate <=> ATP + 5-Phospho-alpha-D-ribose 1-diphosphate (R01071, EC 2.4.2.17). Catalysed by ATP phosphoribosyltransferase: hisG (LP6_1182).
2) 1-(5-Phospho-D-ribosyl)-ATP => Phosphoribosyl-AMP. 1-(5-Phospho-D-ribosyl)-ATP + H2O <=> Phosphoribosyl-AMP + Diphosphate (R04035, EC 3.6.1.31). Catalysed by phosphoribosyl-AMP cyclohydrolase / phosphoribosyl-ATP pyrophosphohydrolase: hisI (LP6_1175).
3) Phosphoribosyl-AMP => 5-(5-Phospho-D-ribosylaminoformimino)-1-(5-phosphoribosyl)-imidazole-4-carboxamide. Phosphoribosyl-AMP + H2O <=> 5-(5-Phospho-D-ribosylaminoformimino)-1-(5-phosphoribosyl)-imidazole-4-carboxamide (R04037, EC 3.5.4.19). Catalysed by phosphoribosyl-AMP cyclohydrolase / phosphoribosyl-ATP pyrophosphohydrolase: hisI.
4) 5-(5-Phospho-D-ribosylaminoformimino)-1-(5-phosphoribosyl)-imidazole-4-carboxamide <=> N-(5'-Phospho-D-1'-ribulosylformimino)-5-amino-1-(5''-phospho-D-ribosyl)-4-imidazolecarboxamide (R04640, EC 5.3.1.16). Catalysed by phosphoribosylformimino-5-aminoimidazole carboxamide ribotide isomerase: hisA (LP6_1177).
5) N-(5'-Phospho-D-1'-ribulosylformimino)-5-amino-1-(5''-phospho-D-ribosyl)-4-imidazolecarboxamide => D-erythro-1-(Imidazol-4-yl)glycerol 3-phosphate. N-(5'-Phospho-D-1'-ribulosylformimino)-5-amino-1-(5''-phospho-D-ribosyl)-4-imidazolecarboxamide + L-Glutamine <=> D-erythro-1-(Imidazol-4-yl)glycerol 3-phosphate + 1-(5'-Phosphoribosyl)-5-amino-4-imidazolecarboxamide + L-Glutamate (R04558, EC 4.3.2.10). Catalysed by imidazole glycerol-phosphate synthase subunit HisF: hisF (LP6_0729), hisF4 (LP6_0754), hisF2 (LP6_1176); imidazole glycerol-phosphate synthase subunit HisH: hisH1 (LP6_0730), hisH2 (LP6_0755), hisH (LP6_1178).
6) D-erythro-1-(Imidazol-4-yl)glycerol 3-phosphate => 3-(Imidazol-4-yl)-2-oxopropyl phosphate. D-erythro-1-(Imidazol-4-yl)glycerol 3-phosphate <=> 3-(Imidazol-4-yl)-2-oxopropyl phosphate + H2O (R03457, EC 4.2.1.19). Catalysed by imidazoleglycerol-phosphate dehydratase / histidinol-phosphatase: LP6_1179.
7) 3-(Imidazol-4-yl)-2-oxopropyl phosphate => L-Histidinol phosphate. L-Histidinol phosphate + 2-Oxoglutarate <=> 3-(Imidazol-4-yl)-2-oxopropyl phosphate + L-Glutamate (R03243, EC 2.6.1.9). Catalysed by histidinol-phosphate aminotransferase: hisC (LP6_1180), hisC2 (LP6_1978).
8) L-Histidinol phosphate => L-Histidinol. L-Histidinol phosphate + H2O <=> L-Histidinol + Orthophosphate (R03013, EC 3.1.3.15). Catalysed by imidazoleglycerol-phosphate dehydratase / histidinol-phosphatase: LP6_1179.
9) L-Histidinol => L-Histidinal. L-Histidinol + NAD+ <=> L-Histidinal + NADH + H+ (R03012, EC 1.1.1.23). Catalysed by histidinol dehydrogenase: hisD (LP6_1181).
10) L-Histidinal => L-Histidine. L-Histidinal + H2O + NAD+ <=> L-Histidine + NADH + H+ (R01163, EC 1.1.1.23). Catalysed by histidinol dehydrogenase: hisD.

[Reaction sequence 3]
1) Phosphoenolpyruvate + D-Erythrose 4-phosphate => 2-Dehydro-3-deoxy-D-arabino-heptonate 7-phosphate. Phosphoenolpyruvate + D-Erythrose 4-phosphate + H2O <=> 2-Dehydro-3-deoxy-D-arabino-heptonate 7-phosphate + Orthophosphate (R01826, EC 2.5.1.54). Catalysed by 3-deoxy-7-phosphoheptulonate synthase: aroH (LP6_0069), dhs1 (LP6_2007), aroF (LP6_2563).
2) 2-Dehydro-3-deoxy-D-arabino-heptonate 7-phosphate => 3-Dehydroquinate. 2-Dehydro-3-deoxy-D-arabino-heptonate 7-phosphate <=> 3-Dehydroquinate + Orthophosphate (R03083, EC 4.2.3.4). Catalysed by 3-dehydroquinate synthase: aroB (LP6_0921).
3) 3-Dehydroquinate => 3-Dehydroshikimate. 3-Dehydroquinate <=> 3-Dehydroshikimate + H2O (R03084, EC 4.2.1.10). Catalysed by 3-dehydroquinate dehydratase II: aroQ (LP6_0456).
4) 3-Dehydroshikimate => Shikimate. Shikimate + NADP+ <=> 3-Dehydroshikimate + NADPH + H+ (R02413, EC 1.1.1.25). Catalysed by shikimate dehydrogenase: aroE (LP6_2836).
5) Shikimate => Shikimate 3-phosphate. ATP + Shikimate <=> ADP + Shikimate 3-phosphate (R02412, EC 2.7.1.71). Catalysed by shikimate kinase: aroK (LP6_0920).
6) Shikimate 3-phosphate => 5-O-(1-Carboxyvinyl)-3-phosphoshikimate. Phosphoenolpyruvate + Shikimate 3-phosphate <=> Orthophosphate + 5-O-(1-Carboxyvinyl)-3-phosphoshikimate (R03460, EC 2.5.1.19). Catalysed by 3-phosphoshikimate 1-carboxyvinyltransferase: aroA2 (LP6_1400).
7) 5-O-(1-Carboxyvinyl)-3-phosphoshikimate => Chorismate. 5-O-(1-Carboxyvinyl)-3-phosphoshikimate <=> Chorismate + Orthophosphate (R01714, EC 4.2.3.5). Catalysed by chorismate synthase: aroC (LP6_2330).

[Reaction sequence 4]
1) Chorismate => Anthranilate. Chorismate + Ammonia <=> Anthranilate + Pyruvate + H2O (R00985, EC 4.1.3.27). Catalysed by anthranilate synthase component II: pabA (LP6_0825); anthranilate synthase: trpE (LP6_1711). Alternatively: Chorismate + L-Glutamine <=> Anthranilate + Pyruvate + L-Glutamate (R00986, EC 4.1.3.27). Catalysed by anthranilate synthase component II: pabA; anthranilate synthase: trpE.
2) Anthranilate => N-(5-Phospho-D-ribosyl)anthranilate. N-(5-Phospho-D-ribosyl)anthranilate + Diphosphate <=> Anthranilate + 5-Phospho-alpha-D-ribose 1-diphosphate (R01073, EC 2.4.2.18). Catalysed by anthranilate phosphoribosyltransferase: trpD (LP6_0824).
3) N-(5-Phospho-D-ribosyl)anthranilate <=> 1-(2-Carboxyphenylamino)-1-deoxy-D-ribulose 5-phosphate (R03509, EC 5.3.1.24). Catalysed by phosphoribosylanthranilate isomerase: trpF (LP6_1288).
4) 1-(2-Carboxyphenylamino)-1-deoxy-D-ribulose 5-phosphate => Indoleglycerol phosphate. 1-(2-Carboxyphenylamino)-1-deoxy-D-ribulose 5-phosphate <=> Indoleglycerol phosphate + CO2 + H2O (R03508, EC 4.1.1.48). Catalysed by indole-3-glycerol phosphate synthase: trpC (LP6_0823).
5) Indoleglycerol phosphate => L-Tryptophan. L-Serine + Indoleglycerol phosphate <=> L-Tryptophan + D-Glyceraldehyde 3-phosphate + H2O (R02722, EC 4.2.1.20). Catalysed by tryptophan synthase alpha chain: trpA (LP6_1290); tryptophan synthase beta chain: LP6_1289.

[Reaction sequence 5]
1) Glycerone phosphate <=> D-Glyceraldehyde 3-phosphate. D-Glyceraldehyde 3-phosphate <=> Glycerone phosphate (R01015, EC 5.3.1.1). Catalysed by triosephosphate isomerase (TIM): tpiA (LP6_2821).
2) D-Glyceraldehyde 3-phosphate <=> 3-Phospho-D-glyceroyl phosphate. D-Glyceraldehyde 3-phosphate + Orthophosphate + NAD+ <=> 3-Phospho-D-glyceroyl phosphate + NADH + H+ (R01061, EC 1.2.1.12). Catalysed by glyceraldehyde 3-phosphate dehydrogenase (phosphorylating): gap (LP6_0143).
3) 3-Phospho-D-glyceroyl phosphate <=> 3-Phospho-D-glycerate. ATP + 3-Phospho-D-glycerate <=> ADP + 3-Phospho-D-glyceroyl phosphate (R01512, EC 2.7.2.3). Catalysed by phosphoglycerate kinase: pgk (LP6_0142).
4) 3-Phospho-D-glycerate <=> 2-Phospho-D-glycerate. 2-Phospho-D-glycerate <=> 3-Phospho-D-glycerate (R01518, EC 5.4.2.12). Catalysed by 2,3-bisphosphoglycerate-independent phosphoglycerate mutase: pgm (LP6_0492).
5) 2-Phospho-D-glycerate <=> Phosphoenolpyruvate. 2-Phospho-D-glycerate <=> Phosphoenolpyruvate + H2O (R00658, EC 4.2.1.11). Catalysed by enolase 1/2/3: eno (LP6_2017).
6) Phosphoenolpyruvate => Pyruvate. ATP + Pyruvate <=> ADP + Phosphoenolpyruvate (R00200, EC 2.7.1.40). Catalysed by pyruvate kinase: pykA (LP6_0141).

[Reaction sequence 6]
1) Oxaloacetate + Acetyl-CoA => Citrate. Citrate + CoA <=> Acetyl-CoA + H2O + Oxaloacetate (R00351, EC 2.3.3.1, 2.3.3.5). Catalysed by citrate synthase: gltA (LP6_1396); 2-methylcitrate synthase: LP6_1508.
2) Citrate => Isocitrate. Citrate <=> cis-Aconitate + H2O (R01325, EC 4.2.1.3). Catalysed by aconitate hydratase: acnA (LP6_1669). Then: Isocitrate <=> cis-Aconitate + H2O (R01900, EC 4.2.1.3). Catalysed by aconitate hydratase: acnA. Alternatively: Citrate <=> Isocitrate (R01324, EC 4.2.1.3). Catalysed by aconitate hydratase: acnA.
3) Isocitrate => 2-Oxoglutarate. Isocitrate + NADP+ <=> Oxalosuccinate + NADPH + H+ (R01899, EC 1.1.1.42). Catalysed by isocitrate dehydrogenase: icd (LP6_0800). Then: Oxalosuccinate <=> 2-Oxoglutarate + CO2 (R00268, EC 1.1.1.42). Catalysed by isocitrate dehydrogenase: icd. Alternatively: Isocitrate + NADP+ <=> 2-Oxoglutarate + CO2 + NADPH + H+ (R00267, EC 1.1.1.42). Catalysed by isocitrate dehydrogenase: icd.

[Reaction sequence 7]
1) L-Glutamate => L-Glutamyl 5-phosphate. ATP + L-Glutamate <=> ADP + L-Glutamyl 5-phosphate (R00239, EC 2.7.2.11). Catalysed by glutamate 5-kinase: proB (LP6_1588).
2) L-Glutamyl 5-phosphate => L-Glutamate 5-semialdehyde. L-Glutamate 5-semialdehyde + Orthophosphate + NADP+ <=> L-Glutamyl 5-phosphate + NADPH + H+ (R03313, EC 1.2.1.41). Catalysed by glutamate-5-semialdehyde dehydrogenase: proA (LP6_1587).
3) L-Glutamate 5-semialdehyde => (S)-1-Pyrroline-5-carboxylate. L-Glutamate 5-semialdehyde <=> (S)-1-Pyrroline-5-carboxylate + H2O (R03314). Non-enzymatic.
4) (S)-1-Pyrroline-5-carboxylate => L-Proline. L-Proline + NADP+ <=> (S)-1-Pyrroline-5-carboxylate + NADPH + H+ (R01251, EC 1.5.1.2). Catalysed by pyrroline-5-carboxylate reductase: proC (LP6_1996).

[Reaction sequence 8]
1) Carbamoyl phosphate + L-Ornithine => L-Citrulline. Carbamoyl phosphate + L-Ornithine <=> Orthophosphate + L-Citrulline (R01398, EC 2.1.3.3). Catalysed by ornithine carbamoyltransferase: argF (LP6_0487).
2) L-Citrulline + L-Aspartate => N-(L-Arginino)succinate. ATP + L-Citrulline + L-Aspartate <=> AMP + Diphosphate + N-(L-Arginino)succinate (R01954, EC 6.3.4.5). Catalysed by argininosuccinate synthase: argG (LP6_0485).
3) N-(L-Arginino)succinate => L-Arginine + Fumarate. N-(L-Arginino)succinate <=> Fumarate + L-Arginine (R01086, EC 4.3.2.1). Catalysed by argininosuccinate lyase: argH (LP6_0486).

[Reaction sequence 9 (genes listed for only part of it)]
1) D-Fructose 6-phosphate + D-Glyceraldehyde 3-phosphate <=> D-Erythrose 4-phosphate + D-Xylulose 5-phosphate (R01067, EC 2.2.1.1). Catalysed by transketolase: tktA (LP6_0144).
2) D-Erythrose 4-phosphate + D-Fructose 6-phosphate <=> Sedoheptulose 7-phosphate + D-Glyceraldehyde 3-phosphate. Reaction R08575. No gene is listed for this step.
3) Sedoheptulose 7-phosphate + D-Glyceraldehyde 3-phosphate <=> D-Ribose 5-phosphate + D-Xylulose 5-phosphate (R01641, EC 2.2.1.1). Catalysed by transketolase: tktA.
4) D-Xylulose 5-phosphate <=> D-Ribulose 5-phosphate. D-Ribulose 5-phosphate <=> D-Xylulose 5-phosphate (R01529, EC 5.1.3.1). Catalysed by ribulose-phosphate 3-epimerase: rpe (LP6_0648).
5) D-Ribulose 5-phosphate <=> D-Ribose 5-phosphate. D-Ribose 5-phosphate <=> D-Ribulose 5-phosphate (R01056, EC 5.3.1.6). Catalysed by ribose 5-phosphate isomerase A: rpiA (LP6_0099).

[Reaction sequence 10 (genes listed for only part of it)]
1) L-Glutamate => N-Acetyl-L-glutamate. Reaction R00259. No gene is listed for this step.
2) N-Acetyl-L-glutamate => N-Acetyl-L-glutamate 5-phosphate. Reaction R02649. No gene is listed for this step.
3) N-Acetyl-L-glutamate 5-phosphate => N-Acetyl-L-glutamate 5-semialdehyde. Reaction R03443. No gene is listed for this step.
4) N-Acetyl-L-glutamate 5-semialdehyde => N-Acetylornithine. N-Acetylornithine + 2-Oxoglutarate <=> N-Acetyl-L-glutamate 5-semialdehyde + L-Glutamate (R02283, EC 2.6.1.11). Catalysed by acetylornithine/N-succinyldiaminopimelate aminotransferase: argD.
5) N-Acetylornithine + Carbamoyl phosphate => N-Acetyl-L-citrulline. Reaction R07245. No gene is listed for this step.
6) N-Acetyl-L-citrulline => L-Citrulline. N-Acetyl-L-citrulline + H2O <=> Acetate + L-Citrulline (R09107, EC 3.5.1.16). Catalysed by acetylornithine deacetylase: argE (LP6_1145).
7) L-Citrulline + L-Aspartate => N-(L-Arginino)succinate. Reaction R01954 (argG), as in step 2 of reaction sequence 8.
8) N-(L-Arginino)succinate => L-Arginine + Fumarate. Reaction R01086 (argH), as in step 3 of reaction sequence 8.

[Further reactions]
L-Cystathionine => L-Homocysteine. L-Cystathionine + H2O <=> L-Homocysteine + Ammonia + Pyruvate (R01286, EC 4.4.1.13). Catalysed by cysteine-S-conjugate beta-lyase: metC (LP6_0879).
L-Methionine => S-Adenosyl-L-methionine. Orthophosphate + Diphosphate + S-Adenosyl-L-methionine <=> ATP + L-Methionine + H2O (R00177, EC 2.5.1.6). Catalysed by S-adenosylmethionine synthetase: metK (LP6_2002).
N-Acetylornithine => L-Ornithine. N-Acetylornithine + H2O <=> Acetate + L-Ornithine (R00669, EC 3.5.1.16). Catalysed by acetylornithine deacetylase: argE.
O-Phospho-L-homoserine => L-Threonine. O-Phospho-L-homoserine + H2O <=> L-Threonine + Orthophosphate (R01466, EC 4.2.3.1). Catalysed by threonine synthase: thrC (LP6_1621).
D-Fructose 6-phosphate <=> D-Fructose 1,6-bisphosphate. ATP + D-Fructose 6-phosphate <=> ADP + D-Fructose 1,6-bisphosphate (R00756, EC 2.7.1.11). Catalysed by ATP-dependent phosphofructokinase / diphosphate-dependent phosphofructokinase: pfkA (LP6_1892).
D-Fructose 1,6-bisphosphate <=> D-Glyceraldehyde 3-phosphate. D-Fructose 1,6-bisphosphate <=> Glycerone phosphate + D-Glyceraldehyde 3-phosphate (R01068, EC 4.1.2.13). Catalysed by fructose-bisphosphate aldolase, class I: alf1 (LP6_0461).
3-Phosphonooxypyruvate <=> O-Phospho-L-serine. O-Phospho-L-serine + 2-Oxoglutarate <=> 3-Phosphonooxypyruvate + L-Glutamate (R04173, EC 2.6.1.52). Catalysed by phosphoserine aminotransferase: serC (LP6_1399).
Prephenate => Phenylpyruvate. Prephenate <=> Phenylpyruvate + H2O + CO2 (R01373, EC 4.2.1.51). Catalysed by prephenate dehydratase: pheA1 (LP6_2564).
Phenylpyruvate => L-Phenylalanine. L-Phenylalanine + 2-Oxoglutarate <=> Phenylpyruvate + L-Glutamate (R00694, EC 2.6.1.1, 2.6.1.9). Catalysed by aspartate aminotransferase: aatA (LP6_0076), aspB (LP6_2566); histidinol-phosphate aminotransferase: hisC, hisC2.
3-(4-Hydroxyphenyl)pyruvate => L-Tyrosine. L-Tyrosine + 2-Oxoglutarate <=> 3-(4-Hydroxyphenyl)pyruvate + L-Glutamate (R00734, EC 2.6.1.1, 2.6.1.9). Catalysed by aspartate aminotransferase: aatA, aspB; histidinol-phosphate aminotransferase: hisC, hisC2.
L-Arogenate => L-Phenylalanine. L-Arogenate <=> L-Phenylalanine + H2O + CO2 (R00691, EC 4.2.1.51). Catalysed by prephenate dehydratase: pheA1.
O-Acetyl-L-serine + Hydrogen sulfide => L-Cysteine. O-Acetyl-L-serine + Hydrogen sulfide <=> L-Cysteine + Acetate (R00897, EC 2.5.1.47). Catalysed by cysteine synthase: cysK (LP6_2989).
D-Ribose 5-phosphate => 5-Phospho-alpha-D-ribose 1-diphosphate. ATP + D-Ribose 5-phosphate <=> AMP + 5-Phospho-alpha-D-ribose 1-diphosphate (R01049, EC 2.7.6.1). Catalysed by ribose-phosphate pyrophosphokinase: prs (LP6_0536), LP6_0998.
Pyruvate => Oxaloacetate. ATP + Pyruvate + HCO3- <=> ADP + Orthophosphate + Oxaloacetate (R00344, EC 6.4.1.1). Catalysed by pyruvate carboxylase subunit A: LP6_2696; pyruvate carboxylase subunit B: LP6_0457.
L-Aspartate <=> Oxaloacetate. L-Aspartate + 2-Oxoglutarate <=> Oxaloacetate + L-Glutamate (R00355, EC 2.6.1.1). Catalysed by aspartate aminotransferase: aatA, aspB.
L-Aspartate => L-Asparagine. ATP + L-Aspartate + L-Glutamine + H2O <=> AMP + Diphosphate + L-Asparagine + L-Glutamate (R00578, EC 6.3.5.4). Catalysed by asparagine synthase (glutamine-hydrolysing): asnB2 (LP6_2985).
L-Glutamate => L-Glutamine. ATP + L-Glutamate + Ammonia <=> ADP + Orthophosphate + L-Glutamine (R00253, EC 6.3.1.2). Catalysed by glutamine synthetase: glnA (LP6_1345), LP6_2281.
Glycine <=> L-Serine. 5,10-Methylenetetrahydrofolate + Glycine + H2O <=> Tetrahydrofolate + L-Serine (R00945, EC 2.1.2.1). Catalysed by glycine hydroxymethyltransferase: glyA (LP6_0707).
L-Serine => Pyruvate. L-Serine <=> Pyruvate + Ammonia (R00220, EC 4.3.1.17). Catalysed by L-serine dehydratase: sdhL (LP6_2208).
(S)-1-Pyrroline-5-carboxylate => L-Proline. L-Proline + NAD+ <=> (S)-1-Pyrroline-5-carboxylate + NADH + H+ (R01248, EC 1.5.1.2). Catalysed by pyrroline-5-carboxylate reductase: proC.
O-Phospho-L-serine => L-Cysteine. O-Phospho-L-serine + Hydrogen sulfide <=> L-Cysteine + Orthophosphate (R07274, EC 2.5.1.47). Catalysed by cysteine synthase: cysK.
L-Phenylalanine => L-Tyrosine. Tetrahydrobiopterin + L-Phenylalanine + Oxygen <=> Dihydrobiopterin + L-Tyrosine + H2O (R01795, EC 1.14.16.1). Catalysed by phenylalanine-4-hydroxylase: phhA (LP6_2678).
L-Histidinol => L-Histidine. L-Histidinol + 2 NAD+ + H2O <=> L-Histidine + 2 NADH + 2 H+ (R01158, EC 1.1.1.23). Catalysed by histidinol dehydrogenase: hisD.

Name of this pathway: Biosynthesis of amino acids - Legionella pneumophila subsp. pneumophila Thunder Bay
KEGG pathway lpm01230
Class: Pathway map

This map presents a modular architecture of the biosynthesis pathways of twenty amino acids, which may be viewed as consisting of the core part and its extensions. The core part is the KEGG module for conversion of three-carbon compounds from glyceraldehyde-3P to pyruvate, together with the pathways around serine and glycine. This KEGG module is the most conserved one in the KEGG MODULE database and is found in almost all the completely sequenced genomes. The extensions are the pathways containing the reaction modules RM001, RM033, RM032, and RM002 for biosynthesis of branched-chain amino acids (left) and basic amino acids (bottom), and the pathways for biosynthesis of histidine and aromatic amino acids (top right). It is interesting to note that the so-called essential amino acids that cannot be synthesized in human and other organisms generally appear in these extensions. Furthermore, the bottom extension of basic amino acids appears to be most divergent containing multiple pathways for lysine biosynthesis and multiple gene sets for arginine biosynthesis.

[Modules complete in this genome]
Shikimate pathway, phosphoenolpyruvate + erythrose-4P => chorismate (M00022)
Tryptophan biosynthesis, chorismate => tryptophan (M00023)
Histidine biosynthesis, PRPP => histidine (M00026)
Citrate cycle, first carbon oxidation, oxaloacetate => 2-oxoglutarate (M00010)
Glycolysis, core module involving three-carbon compounds (M00002)
PRPP biosynthesis, ribose-5P => PRPP (M00005)
Proline biosynthesis, glutamate => proline (M00015)
Lysine biosynthesis, succinyl-DAP pathway, aspartate => lysine (M00016)
Arginine biosynthesis, ornithine => arginine (M00844)
